Methylglyoxal Metabolism in an organism or community that the file does not name
Subsystem of GCF_001425485 (apachecolab/GEM-Generation-Pipeline), a genome-scale metabolic model of an organism or community that the file does not name. It holds 7 reactions and 15 genes.
The model file names no subsystems; reactions are grouped by the subsystem or pathway that their identifiers have in BiGG, VMH, KEGG or MetaCyc, so a group may be only a fragment of its pathway.

reaction | equation | compartment | EC | gene rule | PMID
Aminoacetone:oxygen oxidoreductase(deaminating)(flavin-containing) | Aminoacetone + H2O + O2 => Hydrogen peroxide + Methylglyoxal + Ammonium | cytosol | 1.4.3.21, 1.4.3.4, 1.4.3.6 | - | -
Aldose reductase (methylglyoxal) | H+ + Methylglyoxal + Nicotinamide adenine dinucleotide phosphate - reduced => Acetol cytosol + Nicotinamide adenine dinucleotide phosphate | cytosol | 1.1.1.- | WP_056688158.1 or WP_056690290.1 or WP_056691266.1 or WP_056695043.1 or WP_056696319.1 or WP_056698026.1 or WP_056698831.1 or WP_056700005.1 | -
D-Lactaldehyde:NAD+ 1-oxidoreductase | H+ + Methylglyoxal + Nicotinamide adenine dinucleotide - reduced => D-Lactaldehyde + Nicotinamide adenine dinucleotide | cytosol | 1.1.1.78, 1.1.1.79 | WP_056693029.1 | -
L-Lactaldehyde:NADP+ 1-oxidoreductase | H+ + Methylglyoxal + Nicotinamide adenine dinucleotide phosphate - reduced => L-Lactaldehyde + Nicotinamide adenine dinucleotide phosphate | cytosol | 1.1.1.283, 1.2.1.49 | WP_056691110.1 | -
Lactoylglutathione lyase | Reduced glutathione + Methylglyoxal => (R)-S-Lactoylglutathione | cytosol | 4.4.1.5 | WP_056693671.1 or WP_056694937.1 | -
Hydroxyacylglutathione hydrolase | H2O + (R)-S-Lactoylglutathione => Reduced glutathione + H+ + D-Lactate | cytosol | 3.1.2.6 | WP_056696415.1 or WP_056699738.1 | -
Methylglyoxal synthase | Dihydroxyacetone phosphate => Methylglyoxal + Phosphate | cytosol | 4.2.3.3 | WP_056689659.1 (can also be spontaneous) | -

Genes: WP_056688158.1, WP_056690290.1, WP_056691266.1, WP_056695043.1, WP_056696319.1, WP_056698026.1, WP_056698831.1, WP_056700005.1, WP_056696415.1, WP_056699738.1, WP_056693029.1, WP_056691110.1, WP_056693671.1, WP_056694937.1, WP_056689659.1